One subsystem of AGORA2 Acinetobacter baumannii Naval 13, a genome-scale metabolic model of Acinetobacter baumannii Naval 13, version 2.01: 34 reactions and 19 genes.

1. Ethanolamine ammonia-lyase, EC 4.3.1.7
   Ethanolamine → Acetaldehyde + Ammonium  (cytosol)
   Genes: ACINNAV13_RS14515 or ACINNAV13_RS14520

2. glucosamine-1-phosphate N-acetyltransferase, EC 2.3.1.157
   Acetyl-CoA + D-Glucosamine 1-phosphate → N-Acetyl-D-glucosamine 1-phosphate + CoA + H+  (cytosol)
   Genes: 903904.3.3584_5_4.peg

3. glutamine synthetase (uaaAgld), EC 6.3.1.2
   ATP + Ammonium + Undecaprenyl-diphospho-N-acetylmuramoyl-(N-acetylglucosamine)-L-alanyl-D-glutamyl-L-lysyl-D-alanyl-D-alanine → ADP + H+ + phosphate + Undecaprenyl-diphospho-N-acetylmuramoyl-(N-acetylglucosamine)-L-alanyl-D-glutaminyl-L-lysyl-D-alanyl-D-alanine  (cytosol)
   Genes: ACINNAV13_RS07355

4. 3-hydroxybutyryl-CoA dehydrogenase, EC 1.1.1.157
   3-hydroxyadipyl-CoA + NAD+ → 2 H+ + NADH + 3-Oxoadipyl-CoA  (cytosol)

5. Hexadecanoyl(palmitoyl)-glycerol-3-phosphate O-acyltransferase
   Glycerol 3-phosphate + fa6coa,Iso-C16:0 CoA Isohexadecanoyl-CoA ⇌ 1-hexadecanoyl-sn-glycerol 3-phosphate + CoA  (cytosol)
   Genes: ACINNAV13_RS12850

6. phosphoglucosamine mutase, EC 5.4.2.10
   D-Glucosamine 1-phosphate ⇌ D-Glucosamine 6-phosphate  (cytosol)
   Genes: 903904.3.3510_3.peg

7. Polyglycerol-phosphate alpha-glucosyltransferase
   Prenol-45n teichoic acid + 45 UDPglucose ⇌ 45 H+ + Prenol-45n teichoic acid-glucose substituted + 45 UDP  (cytosol)
   Genes: ACINNAV13_RS18450 or ACINNAV13_RS0104135

8. Stearoyl-glycerol-3-phosphate O-acyltransferase
   Glycerol 3-phosphate + Stearoyl-CoA (n-C18:0CoA) → 1-octadecanoyl-sn-glycerol 3-phosphate + CoA  (cytosol)
   Genes: ACINNAV13_RS12850

9. Tetradecanoyl-CoA(myristoyl)-glycerol-3-phosphate O-acyltransferase
   Glycerol 3-phosphate + Tetradecanoyl-CoA (n-C14:0CoA) ⇌ 1-tetradecanoyl-sn-glycerol 3-phosphate + CoA  (cytosol)
   Genes: ACINNAV13_RS12850

10. DTDP-4-Dehydrorhamnose 3, 5-Epimerase, EC 5.1.3.13
   dTDP-4-dehydro-6-deoxy-alpha-D-glucose(2-) → dTDP-4-dehydro-6-deoxy-L-mannose(2-)  (cytosol)

11. Myristoyl-lipoteichoic acid synthesis n=24 linked glucose substituted
   Myristoyllipoteichoic acid (n=24), linked, unsubstituted + 24 UDPglucose ⇌ 24 H+ + Myristoyllipoteichoic acid (n=24), linked, glucose substituted + 24 UDP  (cytosol)
   Genes: ACINNAV13_RS0104135 or ACINNAV13_RS18450

12. Palmitoyl-lipoteichoic acid synthesis n=24 linked glucose substituted
   Palmitoyllipoteichoic acid (n=24), linked, unsubstituted + 24 UDPglucose ⇌ 24 H+ + Palmitoyllipoteichoic acid (n=24), linked, glucose substituted + 24 UDP  (cytosol)
   Genes: ACINNAV13_RS18450 or ACINNAV13_RS0104135

13. Stearoyl-lipoteichoic acsd synthesis n=24 linked glucose substituted
   Stearoyllipoteichoic acid (n=24), linked, unsubstituted + 24 UDPglucose ⇌ 24 H+ + Stearoyllipoteichoic acid (n=24), linked, glucose substituted + 24 UDP  (cytosol)
   Genes: ACINNAV13_RS18450 or ACINNAV13_RS0104135

14. Anteisopentadecanoyl-lipoteichoic acid synthesis n=24 linked glucose substituted
   Anteisopentadecanoyllipoteichoic acid (n=24), linked, unsubstituted + 24 UDPglucose ⇌ Anteisopentadecanoyllipoteichoic acid (n=24), linked, glucose substituted + 24 H+ + 24 UDP  (cytosol)
   Genes: ACINNAV13_RS0104135 or ACINNAV13_RS18450

15. Anteisoheptadecanoyl-lipoteichoic acid synthesis n=24 linked glucose substituted
   Anteisoheptadecanoyllipoteichoic acid (n=24), linked, unsubstituted + 24 UDPglucose ⇌ Anteisoheptadecanoyllipoteichoic acid (n=24), linked, glucose substituted + 24 H+ + 24 UDP  (cytosol)
   Genes: ACINNAV13_RS0104135 or ACINNAV13_RS18450

16. Isotetradecanoyl-lipoteichoic acid synthesis n=24 linked glucose substituted
   Isotetradecanoyllipoteichoic acid (n=24), linked, unsubstituted + 24 UDPglucose ⇌ 24 H+ + Isotetradecanoyllipoteichoic acid (n=24), linked, glucose substituted + 24 UDP  (cytosol)
   Genes: ACINNAV13_RS0104135 or ACINNAV13_RS18450

17. Isopentadecanoyl-lipoteichoic acid synthesis n=24 linked glucose substituted
   Isopentadecanoyllipoteichoic acid (n=24), linked, unsubstituted + 24 UDPglucose ⇌ 24 H+ + Isopentadecanoyllipoteichoic acid (n=24), linked, glucose substituted + 24 UDP  (cytosol)
   Genes: ACINNAV13_RS0104135 or ACINNAV13_RS18450

18. Isohexadecanoyl-lipoteichoic acid synthesis n=24 linked glucose substituted
   Isohexadecanoyllipoteichoic acid (n=24), linked, unsubstituted + 24 UDPglucose ⇌ 24 H+ + Isohexadecanoyllipoteichoic acid (n=24), linked, glucose substituted + 24 UDP  (cytosol)
   Genes: ACINNAV13_RS0104135 or ACINNAV13_RS18450

19. Isoheptadecanoyl-lipoteichoic acid synthesis n=24 linked glucose substituted
   Isoheptadecanoyllipoteichoic acid (n=24), linked, unsubstituted + 24 UDPglucose ⇌ 24 H+ + Isoheptadecanoyllipoteichoic acid (n=24), linked, glucose substituted + 24 UDP  (cytosol)
   Genes: ACINNAV13_RS0104135 or ACINNAV13_RS18450

20. UDP-N-acetylenolpyruvoylglucosamine reductase, EC 1.1.1.158
   H+ + NADPH + UDP-N-acetyl-3-O-(1-carboxyvinyl)-D-glucosamine → NADP+ + UDP-N-acetylmuramate  (cytosol)
   Genes: ACINNAV13_RS14210

21. UDP-N-acetylmuramoyl-L-alanine synthetase, EC 6.3.2.8
   L-alanine + ATP + UDP-N-acetylmuramate → ADP + H+ + phosphate + UDP-N-acetylmuramoyl-L-alanine  (cytosol)
   Genes: ACINNAV13_RS22255

22. UDP-N-acetylmuramoyl-L-alanyl-D-glutamate synthetase, EC 6.3.2.9
   ATP + D-Glutamate + UDP-N-acetylmuramoyl-L-alanine → ADP + H+ + phosphate + UDP-N-acetylmuramoyl-L-alanyl-D-glutamate  (cytosol)
   Genes: ACINNAV13_RS20020

23. UDP-N-acetylmuramoyl-L-alanyl-D-glutamyl-meso-2,6-diaminopimelate synthetase, EC 6.3.2.13
   meso-2,6-Diaminoheptanedioate + ATP + UDP-N-acetylmuramoyl-L-alanyl-D-glutamate → ADP + H+ + phosphate + UDP-N-acetylmuramoyl-L-alanyl-D-gamma-glutamyl-meso-2,6-diaminopimelate  (cytosol)
   Genes: ACINNAV13_RS21595

24. UDP-N-acetylmuramoyl-L-alanyl-D-glutamyl-meso-2,6-diaminopimeloyl-D-alanyl-D-alanine synthetase, EC 6.3.2.15
   D-Alanyl-D-alanine + ATP + UDP-N-acetylmuramoyl-L-alanyl-D-gamma-glutamyl-meso-2,6-diaminopimelate → ADP + H+ + phosphate + UDP-N-acetylmuramoyl-L-alanyl-D-glutamyl-meso-2,6-diaminopimeloyl-D-alanyl-D-alanine  (cytosol)

25. phospho-N-acetylmuramoyl-pentapeptide-transferase (meso-2,6-diaminopimelate), EC 2.7.8.13
   Undecaprenyl phosphate + UDP-N-acetylmuramoyl-L-alanyl-D-glutamyl-meso-2,6-diaminopimeloyl-D-alanyl-D-alanine → Undecaprenyl-diphospho-N-acetylmuramoyl-L-alanyl-D-glutamyl-meso-2,6-diaminopimeloyl-D-alanyl-D-alanine + UMP  (cytosol)
   Genes: ACINNAV13_RS21585

26. UDP-N-acetylglucosamine-N-acetylmuramyl-(pentapeptide)pyrophosphoryl-undecaprenol N-acetylglucosamine transferase, EC 2.4.1.227
   UDP-N-acetyl-alpha-D-glucosamine(2-) + Undecaprenyl-diphospho-N-acetylmuramoyl-L-alanyl-D-glutamyl-meso-2,6-diaminopimeloyl-D-alanyl-D-alanine → H+ + Undecaprenyl-diphospho-N-acetylmuramoyl-(N-acetylglucosamine)-L-ala-D-glu-meso-2,6-diaminopimeloyl-D-ala-D-ala + UDP  (cytosol)
   Genes: ACINNAV13_RS22260

27. glutamine synthetase (uaagmda), EC 6.3.1.2
   ATP + Ammonium + Undecaprenyl-diphospho-N-acetylmuramoyl-(N-acetylglucosamine)-L-ala-D-glu-meso-2,6-diaminopimeloyl-D-ala-D-ala → ADP + H+ + phosphate + Undecaprenyl-diphospho-N-acetylmuramoyl-(N-acetylglucosamine)-L-alanyl-D-glutaminyl-meso-2,6-diaminopimeloyl-D-alanyl-D-alanine  (cytosol)
   Genes: ACINNAV13_RS07355

28. Peptidoglycan subunit synthesis
   Peptidoglycan polymer (n-1 subunits) + H+ + Undecaprenyl-diphospho-N-acetylmuramoyl-(N-acetylglucosamine)-L-ala-D-glu-meso-2,6-diaminopimeloyl-D-ala-D-ala → Peptidoglycan polymer (n subunits) + CO2 + Undecaprenyl diphosphate  (cytosol)
   Genes: ACINNAV13_RS21570 or ACINNAV13_RS07700

29. undecaprenyl-diphosphatase, EC 3.6.1.27
   H2O + Undecaprenyl diphosphate → H+ + phosphate + Undecaprenyl phosphate  (cytosol)
   Genes: ACINNAV13_RS19125

30. phospho-N-acetylmuramoyl-pentapeptide-transferase (gamma-glutamate), EC 2.7.8.13
   UDP-N-acetylmuramoyl-L-alanyl-gamma-D-glutamyl-L-lysyl-D-alanyl-D-alanine + Undecaprenyl phosphate → Undecaprenyl-diphospho-N-acetylmuramoyl-L-alanyl-gamma-D-glutamyl-L-lysyl-D-alanyl-D-alanine + UMP  (cytosol)
   Genes: ACINNAV13_RS21585

31. UDP-N-acetylglucosamine-N-acetylmuramyl-(pentapeptide)pyrophosphoryl-undecaprenol N-acetylglucosamine transferase, EC 2.4.1.227
   Undecaprenyl-diphospho-N-acetylmuramoyl-L-alanyl-gamma-D-glutamyl-L-lysyl-D-alanyl-D-alanine + UDP-N-acetyl-alpha-D-glucosamine(2-) → H+ + Undecaprenyl-diphospho-N-acetylmuramoyl-(N-acetylglucosamine)-L-alanyl-gamma-D-glutamyl-L-lysyl-D-alanyl-D-alanine + UDP  (cytosol)
   Genes: ACINNAV13_RS22260

32. glutamine synthetase (uaaGgla), EC 6.3.1.2
   ATP + Ammonium + Undecaprenyl-diphospho-N-acetylmuramoyl-(N-acetylglucosamine)-L-alanyl-gamma-D-glutamyl-L-lysyl-D-alanyl-D-alanine → ADP + H+ + phosphate + Undecaprenyl-diphospho-N-acetylmuramoyl-(N-acetylglucosamine)-L-alanyl-D-isoglutaminyl-L-lysyl-D-alanyl-D-alanine  (cytosol)
   Genes: ACINNAV13_RS07355

33. Undecaprenyl diphosphate synthase, EC 2.5.1.31
   Farnesyl diphosphate + 8 Isopentenyl diphosphate → 8 Diphosphate + Undecaprenyl diphosphate  (cytosol)
   Genes: ACINNAV13_RS13970

34. URFGTT, EC 2.1.1.-
   2-Octaprenyl-6-methoxy-1,4-benzoquinone + S-Adenosyl-L-methionine → 2-Octaprenyl-3-methyl-6-methoxy-1,4-benzoquinone + S-Adenosyl-L-homocysteine + H+  (cytosol)
   Genes: 903904.3.2358_13.peg

Genes: ACINNAV13_RS14515, ACINNAV13_RS14520, 903904.3.3584_5_4.peg, ACINNAV13_RS07355, ACINNAV13_RS12850, ACINNAV13_RS21585, ACINNAV13_RS21570, ACINNAV13_RS07700, 903904.3.3510_3.peg, ACINNAV13_RS18450, ACINNAV13_RS0104135, ACINNAV13_RS21595, ACINNAV13_RS22260, ACINNAV13_RS20020, ACINNAV13_RS22255, ACINNAV13_RS14210, ACINNAV13_RS19125, ACINNAV13_RS13970, 903904.3.2358_13.peg

Subsystem: Cell wall biosynthesis